# Cardiolipin Biosynthesis CL(22:5(7Z,10Z,13Z,16Z,19Z)/18:0/18:1(9Z)/20:5(5Z,8Z,11Z,14Z,17Z)) (SMP0319453)

Organism: Mus musculus
Category: Metabolite Pathway / Metabolic

## Summary
Cardiolipin (CL) is an important component of the inner mitochondrial membrane where it constitutes about 20% of the total lipid composition. It is essential for the optimal function of numerous enzymes that are involved in mitochondrial energy metabolism (Wikipedia). Cardiolipin biosynthesis occurs mainly in the mitochondria, but there also exists an alternative synthesis route for CDP-diacylglycerol that takes place in the endoplasmic reticulum. This second route may supplement this pathway. All membrane-localized enzymes are coloured dark green in the image. First, dihydroxyacetone phosphate (or glycerone phosphate) from glycolysis is used by the cytosolic enzyme glycerol-3-phosphate dehydrogenase [NAD(+)] to synthesize sn-glycerol 3-phosphate. Second, the mitochondrial outer membrane enzyme glycerol-3-phosphate acyltransferase esterifies an acyl-group to the sn-1 position of sn-glycerol 3-phosphate to form 1-acyl-sn-glycerol 3-phosphate (lysophosphatidic acid or LPA). Third, the enzyme 1-acyl-sn-glycerol-3-phosphate acyltransferase converts LPA into phosphatidic acid (PA or 1,2-diacyl-sn-glycerol 3-phosphate) by esterifying an acyl-group to the sn-2 position of the glycerol backbone. PA is then transferred to the inner mitochondrial membrane to continue cardiolipin synthesis. Fourth, magnesium-dependent phosphatidate cytidylyltransferase catalyzes the conversion of PA into CDP-diacylglycerol. Fifth, CDP-diacylglycerol--glycerol-3-phosphate 3-phosphatidyltransferase synthesizes phosphatidylglycerophosphate (PGP). Sixth, phosphatidylglycerophosphatase and protein-tyrosine phosphatase dephosphorylates PGP to form phosphatidylglycerol (PG). Last, cardiolipin synthase catalyzes the synthesis of cardiolipin by transferring a phosphatidyl group from a second CDP-diacylglycerol to PG. It requires a divalent metal cation cofactor.

## Proteins
Glycerol-3-phosphate dehydrogenase [NAD(+)], cytoplasmic (Gpd1, P13707); Glycerol-3-phosphate dehydrogenase [NAD(+)], cytoplasmic (Gpd1, Q5DTS5); 1-Acyl-sn-glycerol-3-phosphate acyltransferase epsilon (Agpat5, Q9D1E8); 1-acyl-sn-glycerol-3-phosphate acyltransferase epsilon (Agpat5, Q8CGN6); Phosphatidate cytidylyltransferase 2 (Cds2, Q99L43); Phosphatidate cytidylyltransferase 2 (Cds2, Q6NSU1); CDP-diacylglycerol--glycerol-3-phosphate 3-phosphatidyltransferase, mitochondrial (Pgs1, Q8BHF7); CDP-diacylglycerol--glycerol-3-phosphate 3-phosphatidyltransferase, mitochondrial (Pgs1, Q8R4R7); Phosphatidylglycerophosphatase and protein-tyrosine phosphatase 1 (Ptpmt1, Q66GT5); Phosphatidylglycerophosphatase and protein-tyrosine phosphatase 1 (Ptpmt1, Q9D622); Glycerol-3-phosphate acyltransferase; Cardiolipin synthase

## Genes in the diagram
Gpam, Crls1

## Metabolites
CDP-DG(18:1(9Z)/20:5(5Z,8Z,11Z,14Z,17Z)); CDP-DG(22:5(7Z,10Z,13Z,16Z,19Z)/18:0); Clupanodonoyl-CoA; Coenzyme A; Cytidine monophosphate; Cytidine triphosphate; Dihydroxyacetone phosphate; Glycerol 3-phosphate; Hydrogen Ion; LysoPA(22:5(7Z,10Z,13Z,16Z,19Z)/0:0); NAD; NADH; PA(22:5(7Z,10Z,13Z,16Z,19Z)/18:0); PG(16:0/16:0); PGP(22:5(7Z,10Z,13Z,16Z,19Z)/18:0); Phosphate; Pyrophosphate; Stearoyl-CoA; Water

## Reactions among these elements
1. Dihydroxyacetone phosphate + NADH => Glycerol 3-phosphate + NAD; enzyme: Glycerol-3-phosphate dehydrogenase [NAD(+)], cytoplasmic (Gpd1)
2. Clupanodonoyl-CoA + Glycerol 3-phosphate => Coenzyme A + LysoPA(22:5(7Z,10Z,13Z,16Z,19Z)/0:0); enzyme: Glycerol-3-phosphate acyltransferase (Gpam)
3. LysoPA(22:5(7Z,10Z,13Z,16Z,19Z)/0:0) + Stearoyl-CoA => PA(22:5(7Z,10Z,13Z,16Z,19Z)/18:0) + Coenzyme A; enzyme: 1-Acyl-sn-glycerol-3-phosphate acyltransferase epsilon (Agpat5)
4. Cytidine triphosphate + PA(22:5(7Z,10Z,13Z,16Z,19Z)/18:0) => Pyrophosphate + CDP-DG(22:5(7Z,10Z,13Z,16Z,19Z)/18:0); enzyme: Phosphatidate cytidylyltransferase 2 (Cds2)
5. CDP-DG(22:5(7Z,10Z,13Z,16Z,19Z)/18:0) + Glycerol 3-phosphate => PGP(22:5(7Z,10Z,13Z,16Z,19Z)/18:0) + Cytidine monophosphate; enzyme: CDP-diacylglycerol--glycerol-3-phosphate 3-phosphatidyltransferase, mitochondrial (Pgs1)

## References
PMID 3027100, PMID 3755721, PMID 3015943, PMID 1721057, PMID 16682971, PMID 16141072